A KEGG organism pathway
Organism: Neotabrizicola shimadae (Prokaryotes > Bacteria > Alphaproteobacteria > Neotabrizicola) (part 8 of 8)
The steps and any description are KEGG's general ones. This genome's genes are matched to them by orthology.

## Further reactions
- Mannitol <=> D-Fructose. Mannitol + NAD+ <=> D-Fructose + NADH + H+ (R00868, EC 1.1.1.67). Catalysed by mannitol 2-dehydrogenase: JO391_00695.
- D-Sorbitol <=> D-Fructose. D-Sorbitol + NAD+ <=> D-Fructose + NADH + H+ (R00875, EC 1.1.1.-). Catalysed by galactitol 2-dehydrogenase / sorbitol dehydrogenase: JO391_00690.
- D-Ribose <=> D-Ribose 5-phosphate. ATP + D-Ribose <=> ADP + D-Ribose 5-phosphate (R01051, EC 2.7.1.15). Catalysed by ribokinase: JO391_09140.
- O-Acetyl-L-homoserine <=> L-Homocysteine. O-Acetyl-L-homoserine + Hydrogen sulfide <=> L-Homocysteine + Acetate (R01287, EC 2.5.1.49). Catalysed by O-acetylhomoserine (thiol)-lyase: JO391_08550.
- Acyl-[acyl-carrier protein] <=> trans-2,3-Dehydroacyl-[acyl-carrier protein]. Acyl-[acyl-carrier protein] + NADP+ <=> trans-2,3-Dehydroacyl-[acyl-carrier protein] + NADPH + H+ (R01404, EC 1.3.1.10). Catalysed by enoyl-[acyl-carrier protein] reductase I: fabI, JO391_12785.
- 5-Methylcytosine <=> Thymine. 5-Methylcytosine + H2O <=> Thymine + Ammonia (R01411, EC 3.5.4.1). Catalysed by cytosine/creatinine deaminase: JO391_15350.
- 1,4-beta-D-Xylan <=> D-Xylose. D-Xylose + 1,4-beta-D-Xylan <=> 1,4-beta-D-Xylan + H2O (R01433, EC 3.2.1.37). Catalysed by xylan 1,4-beta-xylosidase: JO391_03600.
- D-Xylose <=> D-Xylulose (R01432, EC 5.3.1.5). Catalysed by xylose isomerase: xylA.
- D-Xylose <=> Xylitol. Xylitol + Oxygen <=> D-Xylose + Hydrogen peroxide (R07152, EC 1.1.3.41). Catalysed by alditol oxidase: JO391_00330.
- Cob(I)alamin <=> Cobamide coenzyme. ATP + Cob(I)alamin <=> Triphosphate + Cobamide coenzyme (R01492, EC 2.5.1.17). Catalysed by cob(I)alamin adenosyltransferase: JO391_18570; cob(I)alamin adenosyltransferase: cobO.
- Deoxycytidine <=> dCMP. dCMP + H2O <=> Deoxycytidine + Orthophosphate (R01664, EC 3.1.3.5, 3.1.3.89). Catalysed by 5'-nucleotidase: JO391_12035; 5'/3'-nucleotidase: surE; 5'-nucleotidase: JO391_19630.
- Butanoic acid <=> Butanoyl-CoA. Butanoyl-CoA + Acetate <=> Butanoic acid + Acetyl-CoA (R01179, EC 2.8.3.8). Catalysed by acetate CoA/acetoacetate CoA-transferase alpha subunit: JO391_00260; acetate CoA/acetoacetate CoA-transferase beta subunit: JO391_00255.
- Pyridoxal <=> Pyridoxamine. Pyridoxamine + H2O + Oxygen <=> Pyridoxal + Ammonia + Hydrogen peroxide (R01710, EC 1.4.3.5). Catalysed by pyridoxamine 5'-phosphate oxidase: pdxH.
- Pyridoxal <=> Pyridoxine. Pyridoxine + Oxygen <=> Pyridoxal + Hydrogen peroxide (R01711, EC 1.4.3.5). Catalysed by pyridoxamine 5'-phosphate oxidase: pdxH.
- (R)-S-Lactoylglutathione <=> (R)-Lactate. (R)-S-Lactoylglutathione + H2O <=> Glutathione + (R)-Lactate (R01736, EC 3.1.2.6). Catalysed by hydroxyacylglutathione hydrolase: gloB (JO391_12565).
- O-Acetyl-L-homoserine <=> L-Homoserine. Acetyl-CoA + L-Homoserine <=> CoA + O-Acetyl-L-homoserine (R01776, EC 2.3.1.31). Catalysed by homoserine O-succinyltransferase/O-acetyltransferase: JO391_04870.
- O-Acetyl-L-homoserine <=> L-Homocysteine. O-Acetyl-L-homoserine + Thiosulfate + Thioredoxin + H+ <=> L-Homocysteine + Sulfite + Thioredoxin disulfide + Acetate (R02026). Catalysed by O-acetylhomoserine (thiol)-lyase: JO391_08550.
- Imidazole-4-acetaldehyde <=> Imidazole-4-acetate. Imidazole-4-acetaldehyde + NAD+ + H2O <=> Imidazole-4-acetate + NADH + H+ (R04065, EC 1.2.1.3). Catalysed by aldehyde dehydrogenase (NAD+): JO391_10340, JO391_10905, JO391_11070, JO391_16280.
- Nicotinamide-beta-riboside <=> Nicotinamide. Nicotinamide-beta-riboside + Orthophosphate <=> Nicotinamide + alpha-D-Ribose 1-phosphate (R02294, EC 2.4.2.1). Catalysed by purine-nucleoside phosphorylase: JO391_03145; purine-nucleoside phosphorylase: deoD.
- Nicotinamide-beta-riboside <=> Nicotinamide D-ribonucleotide. Nicotinamide D-ribonucleotide + H2O <=> Nicotinamide-beta-riboside + Orthophosphate (R02323, EC 3.1.3.5). Catalysed by 5'-nucleotidase: JO391_12035; 5'/3'-nucleotidase: surE.
- Nicotinamide D-ribonucleotide <=> NAD+. NAD+ + H2O <=> AMP + Nicotinamide D-ribonucleotide (R00103, EC 3.6.1.22, 3.6.1.9). Catalysed by NAD+ diphosphatase: nudC; nucleoside triphosphate diphosphatase: mazG.
- Nicotinamide D-ribonucleotide <=> NAD+. ATP + Nicotinamide D-ribonucleotide <=> Diphosphate + NAD+ (R00137, EC 2.7.7.18). Catalysed by nicotinate-nucleotide adenylyltransferase: JO391_20035.
- Nicotinamide D-ribonucleotide <=> Nicotinate D-ribonucleotide. Nicotinamide D-ribonucleotide + H2O <=> Nicotinate D-ribonucleotide + Ammonia (R02322, EC 3.5.1.42). Catalysed by nicotinamide-nucleotide amidase: JO391_07100.
- L-Rhamnose <=> L-Rhamnulose (R02437, EC 5.3.1.14). Catalysed by L-rhamnose isomerase / sugar isomerase: rhaI (JO391_02110).
- Deoxycytidine <=> Deoxyuridine. Deoxycytidine + H2O <=> Deoxyuridine + Ammonia (R02485, EC 3.5.4.5). Catalysed by cytidine deaminase: JO391_13975.
- Deoxyuridine <=> dUMP. ATP + Deoxyuridine <=> ADP + dUMP (R02099, EC 2.7.1.21). Catalysed by thymidine kinase: JO391_11860.
- Deoxyuridine <=> dUMP. dUMP + H2O <=> Deoxyuridine + Orthophosphate (R02102, EC 3.1.3.5, 3.1.3.89). Catalysed by 5'-nucleotidase: JO391_12035; 5'/3'-nucleotidase: surE; 5'-nucleotidase: JO391_19630.
- Deoxyuridine <=> Uracil. Deoxyuridine + Orthophosphate <=> Uracil + 2-Deoxy-D-ribose 1-phosphate (R02484, EC 2.4.2.4, 2.4.2.1). Catalysed by thymidine phosphorylase: JO391_13970; purine-nucleoside phosphorylase: JO391_03145; purine-nucleoside phosphorylase: deoD.
- (R)-Lactaldehyde <=> Methylglyoxal. (R)-Lactaldehyde + NAD+ <=> Methylglyoxal + NADH + H+ (R02527, EC 1.1.1.79). Catalysed by glyoxylate/hydroxypyruvate reductase: JO391_01380.
- (R)-S-Lactoylglutathione <=> Methylglyoxal. (R)-S-Lactoylglutathione <=> Glutathione + Methylglyoxal (R02530, EC 4.4.1.5). Catalysed by lactoylglutathione lyase: JO391_02145.
- beta-D-Fructose 6-phosphate <=> alpha-D-Glucose 6-phosphate. alpha-D-Glucose 6-phosphate <=> beta-D-Fructose 6-phosphate (R02740, EC 5.3.1.9). Catalysed by glucose-6-phosphate isomerase: pgi.
- 2-Deoxy-D-ribose 1-phosphate <=> 2-Deoxy-D-ribose 5-phosphate (R02749, EC 5.4.2.7). Catalysed by phosphopentomutase: JO391_13965.
- 2-Deoxy-D-ribose 5-phosphate <=> D-Glyceraldehyde 3-phosphate. 2-Deoxy-D-ribose 5-phosphate <=> D-Glyceraldehyde 3-phosphate + Acetaldehyde (R01066, EC 4.1.2.4). Catalysed by deoxyribose-phosphate aldolase: deoC (JO391_10335).
- 2-Deoxy-D-ribose 5-phosphate <=> Deoxyribose. 2-Deoxy-D-ribose 5-phosphate + ADP <=> Deoxyribose + ATP (R02750, EC 2.7.1.15). Catalysed by ribokinase: JO391_09140.
- 3-Oxoacyl-[acyl-carrier protein] <=> (3R)-3-Hydroxyacyl-[acyl-carrier protein]. (3R)-3-Hydroxyacyl-[acyl-carrier protein] + NADP+ <=> 3-Oxoacyl-[acyl-carrier protein] + NADPH + H+ (R02767, EC 1.1.1.100). Catalysed by 3-oxoacyl-[acyl-carrier protein] reductase: fabG, JO391_05560, JO391_05965, JO391_17940.
- (3R)-3-Hydroxyacyl-[acyl-carrier protein] <=> trans-2,3-Dehydroacyl-[acyl-carrier protein]. (3R)-3-Hydroxyacyl-[acyl-carrier protein] <=> trans-2,3-Dehydroacyl-[acyl-carrier protein] + H2O (R10208, EC 4.2.1.59). Catalysed by 3-hydroxyacyl-[acyl-carrier protein] dehydratase / trans-2-decenoyl-[acyl-carrier protein] isomerase: fabA; 3-hydroxyacyl-[acyl-carrier-protein] dehydratase: fabZ.
- UDP-N-acetylmuramoyl-L-alanine <=> UDP-N-acetylmuramoyl-L-alanyl-D-glutamate. ATP + UDP-N-acetylmuramoyl-L-alanine + D-Glutamate <=> ADP + Orthophosphate + UDP-N-acetylmuramoyl-L-alanyl-D-glutamate (R02783, EC 6.3.2.9). Catalysed by UDP-N-acetylmuramoylalanine--D-glutamate ligase: JO391_01930.
- UDP-N-acetylmuramoyl-L-alanyl-gamma-D-glutamyl-L-lysine <=> UDPMurNAc(oyl-L-Ala-D-gamma-Glu-L-Lys-D-Ala-D-Ala). ATP + UDP-N-acetylmuramoyl-L-alanyl-gamma-D-glutamyl-L-lysine + D-Alanyl-D-alanine <=> ADP + Orthophosphate + UDPMurNAc(oyl-L-Ala-D-gamma-Glu-L-Lys-D-Ala-D-Ala) (R04573, EC 6.3.2.10). Catalysed by UDP-N-acetylmuramoyl-tripeptide--D-alanyl-D-alanine ligase: murF.
- UDPMurNAc(oyl-L-Ala-D-gamma-Glu-L-Lys-D-Ala-D-Ala) <=> MurAc(oyl-L-Ala-D-gamma-Glu-L-Lys-D-Ala-D-Ala)-diphospho-undecaprenol. UDPMurNAc(oyl-L-Ala-D-gamma-Glu-L-Lys-D-Ala-D-Ala) + di-trans,poly-cis-Undecaprenyl phosphate <=> UMP + MurAc(oyl-L-Ala-D-gamma-Glu-L-Lys-D-Ala-D-Ala)-diphospho-undecaprenol (R05629, EC 2.7.8.13). Catalysed by phospho-N-acetylmuramoyl-pentapeptide-transferase: JO391_02370.
- MurAc(oyl-L-Ala-D-gamma-Glu-L-Lys-D-Ala-D-Ala)-diphospho-undecaprenol <=> Undecaprenyl-diphospho-N-acetylmuramoyl-(N-acetylglucosamine)-L-alanyl-gamma-D-glutamyl-L-lysyl-D-alanyl-D-alanine. MurAc(oyl-L-Ala-D-gamma-Glu-L-Lys-D-Ala-D-Ala)-diphospho-undecaprenol + UDP-N-acetyl-alpha-D-glucosamine <=> Undecaprenyl-diphospho-N-acetylmuramoyl-(N-acetylglucosamine)-L-alanyl-gamma-D-glutamyl-L-lysyl-D-alanyl-D-alanine + UDP (R05662, EC 2.4.1.227). Catalysed by UDP-N-acetylglucosamine--N-acetylmuramyl-(pentapeptide) pyrophosphoryl-undecaprenol N-acetylglucosamine transferase: JO391_11945.
- XTP <=> Xanthosine 5'-phosphate. XTP + H2O <=> Xanthosine 5'-phosphate + Diphosphate (R02720, EC 3.6.1.66). Catalysed by XTP/dITP diphosphohydrolase: rdgB.
- Pantetheine <=> Pantetheine 4'-phosphate. ATP + Pantetheine <=> ADP + Pantetheine 4'-phosphate (R02971, EC 2.7.1.33). Catalysed by type III pantothenate kinase: JO391_05910.
- Reduced coenzyme F420 <=> Coenzyme F420. Coenzyme F420 + Hydrogen <=> Reduced coenzyme F420 (R03025, EC 1.12.98.1). Catalysed by coenzyme F420 hydrogenase subunit beta: JO391_16005.
- 3-Mercaptolactate <=> Mercaptopyruvate. 3-Mercaptolactate + NAD+ <=> Mercaptopyruvate + NADH + H+ (R03104, EC 1.1.1.27). Catalysed by L-lactate dehydrogenase: JO391_01940.
- UDP-N-acetylmuramoyl-L-alanine <=> UDP-N-acetylmuramate. ATP + UDP-N-acetylmuramate + L-Alanine <=> ADP + Orthophosphate + UDP-N-acetylmuramoyl-L-alanine (R03193, EC 6.3.2.8). Catalysed by UDP-N-acetylmuramate--alanine ligase: JO391_11940.
- 4-Trimethylammoniobutanal <=> 4-Trimethylammoniobutanoate. 4-Trimethylammoniobutanal + NAD+ + H2O <=> 4-Trimethylammoniobutanoate + NADH + H+ (R03283, EC 1.2.1.3). Catalysed by aldehyde dehydrogenase (NAD+): JO391_10340, JO391_10905, JO391_11070, JO391_16280.
- 2-Carboxy-2,5-dihydro-5-oxofuran-2-acetate <=> 3-Carboxy-cis,cis-muconate (R03307, EC 5.5.1.2). Catalysed by 3-carboxy-cis,cis-muconate cycloisomerase: JO391_10815.
- 3-Carboxy-cis,cis-muconate <=> 3,4-Dihydroxybenzoate. 3,4-Dihydroxybenzoate + Oxygen <=> 3-Carboxy-cis,cis-muconate (R01631, EC 1.13.11.3). Catalysed by protocatechuate 3,4-dioxygenase, alpha subunit: pcaG (JO391_10820); protocatechuate 3,4-dioxygenase, beta subunit: pcaH (JO391_10825).
- 2-Carboxy-2,5-dihydro-5-oxofuran-2-acetate <=> 2-Oxo-2,3-dihydrofuran-5-acetate. 2-Carboxy-2,5-dihydro-5-oxofuran-2-acetate <=> 2-Oxo-2,3-dihydrofuran-5-acetate + CO2 (R03470, EC 4.1.1.44). Catalysed by 4-carboxymuconolactone decarboxylase: JO391_05870, pcaC (JO391_10830).
- 2',3'-Cyclic AMP <=> 3'-AMP. 2',3'-Cyclic AMP + H2O <=> 3'-AMP (R03537, EC 3.1.4.16). Catalysed by 2',3'-cyclic-nucleotide 2'-phosphodiesterase / 3'-nucleotidase: JO391_02605; 2',3'-cyclic-nucleotide 2'-phosphodiesterase: JO391_07315.
- 3'-AMP <=> Adenosine. 3'-AMP + H2O <=> Adenosine + Orthophosphate (R01562, EC 3.1.3.6). Catalysed by 2',3'-cyclic-nucleotide 2'-phosphodiesterase / 3'-nucleotidase: JO391_02605; 5'/3'-nucleotidase: surE.
- 2',3'-Cyclic UMP <=> 3'-UMP. 2',3'-Cyclic UMP + H2O <=> 3'-UMP (R03538, EC 3.1.4.16). Catalysed by 2',3'-cyclic-nucleotide 2'-phosphodiesterase / 3'-nucleotidase: JO391_02605; 2',3'-cyclic-nucleotide 2'-phosphodiesterase: JO391_07315.
- 3'-UMP <=> Uridine. 3'-UMP + H2O <=> Uridine + Orthophosphate (R01877, EC 3.1.3.6). Catalysed by 2',3'-cyclic-nucleotide 2'-phosphodiesterase / 3'-nucleotidase: JO391_02605; 5'/3'-nucleotidase: surE.
- Carbamate <=> Carbamoyl phosphate. ATP + Carbamate <=> ADP + Carbamoyl phosphate (R01395, EC 6.3.5.5). Catalysed by carbamoyl-phosphate synthase large subunit: carB; carbamoyl-phosphate synthase small subunit: carA.
- D-Allose 6-phosphate <=> D-Allulose 6-phosphate (R09030, EC 5.3.1.6). Catalysed by ribose 5-phosphate isomerase B: rpiB.
- L-Selenocysteine <=> L-Alanine + Hydrogen selenide. L-Selenocysteine + Reduced acceptor <=> Hydrogen selenide + L-Alanine + Acceptor (R03599, EC 4.4.1.16). Catalysed by cysteine desulfurase / selenocysteine lyase: JO391_05685.
- Phylloquinone <=> Phylloquinol. Phylloquinone + NADH + H+ <=> Phylloquinol + NAD+ (R03816, EC 1.6.5.2). Catalysed by NAD(P)H dehydrogenase (quinone): wrbA; NAD(P)H dehydrogenase (quinone): JO391_00510.
- Glutaminyl-tRNA <=> L-Glutamyl-tRNA(Gln). Glutaminyl-tRNA + L-Glutamate + Orthophosphate + ADP <=> L-Glutamyl-tRNA(Gln) + L-Glutamine + ATP + H2O (R03905, EC 6.3.5.7). Catalysed by aspartyl-tRNA(Asn)/glutamyl-tRNA(Gln) amidotransferase subunit A: gatA (JO391_09510), JO391_12975; aspartyl-tRNA(Asn)/glutamyl-tRNA(Gln) amidotransferase subunit B: gatB (JO391_09850); aspartyl-tRNA(Asn)/glutamyl-tRNA(Gln) amidotransferase subunit C: gatC (JO391_09515).
- 2',3'-Cyclic CMP <=> 3'-CMP. 2',3'-Cyclic CMP + H2O <=> 3'-CMP (R03929, EC 3.1.4.16). Catalysed by 2',3'-cyclic-nucleotide 2'-phosphodiesterase / 3'-nucleotidase: JO391_02605; 2',3'-cyclic-nucleotide 2'-phosphodiesterase: JO391_07315.
- 3'-CMP <=> Cytidine. 3'-CMP + H2O <=> Cytidine + Orthophosphate (R02370, EC 3.1.3.6). Catalysed by 2',3'-cyclic-nucleotide 2'-phosphodiesterase / 3'-nucleotidase: JO391_02605; 5'/3'-nucleotidase: surE.
- 3-Hydroxyisovaleryl-CoA <=> 3-Methylcrotonyl-CoA. 3-Hydroxyisovaleryl-CoA <=> 3-Methylcrotonyl-CoA + H2O (R04137, EC 4.2.1.17). Catalysed by 3-hydroxyacyl-CoA dehydrogenase / enoyl-CoA hydratase / 3-hydroxybutyryl-CoA epimerase: JO391_03070.
- 2-Aminoethylphosphonate <=> Phosphonoacetaldehyde. 2-Aminoethylphosphonate + Pyruvate <=> Phosphonoacetaldehyde + L-Alanine (R04152, EC 2.6.1.37). Catalysed by 2-aminoethylphosphonate-pyruvate transaminase: JO391_15520.
- Globoside <=> alpha-D-Galactosyl-(1->4)-beta-D-galactosyl-(1->4)-beta-D-glucosyl-(1<->1)-ceramide. alpha-D-Galactosyl-(1->4)-beta-D-galactosyl-(1->4)-beta-D-glucosyl-(1<->1)-ceramide + N-Acetyl-D-galactosamine <=> Globoside + H2O (R04184, EC 3.2.1.52). Catalysed by hexosaminidase: JO391_04215.
- alpha-D-Galactosyl-(1->4)-beta-D-galactosyl-(1->4)-beta-D-glucosyl-(1<->1)-ceramide <=> Lactosylceramide. alpha-D-Galactosyl-(1->4)-beta-D-galactosyl-(1->4)-beta-D-glucosyl-(1<->1)-ceramide + H2O <=> D-Galactose + Lactosylceramide (R03618, EC 3.2.1.22). Catalysed by alpha-galactosidase: JO391_13490, JO391_13505.
- (2S,3S)-3-Hydroxy-2-methylbutanoyl-CoA <=> 2-Methylacetoacetyl-CoA. (2S,3S)-3-Hydroxy-2-methylbutanoyl-CoA + NAD+ <=> 2-Methylacetoacetyl-CoA + NADH + H+ (R04203, EC 1.1.1.35). Catalysed by 3-hydroxyacyl-CoA dehydrogenase / enoyl-CoA hydratase / 3-hydroxybutyryl-CoA epimerase: JO391_03070.
- (2S,3S)-3-Hydroxy-2-methylbutanoyl-CoA <=> 2-Methylbut-2-enoyl-CoA. (2S,3S)-3-Hydroxy-2-methylbutanoyl-CoA <=> 2-Methylbut-2-enoyl-CoA + H2O (R04204, EC 4.2.1.17). Catalysed by 3-hydroxyacyl-CoA dehydrogenase / enoyl-CoA hydratase / 3-hydroxybutyryl-CoA epimerase: JO391_03070.
- 2-Methylbut-2-enoyl-CoA <=> (S)-2-Methylbutanoyl-CoA. (S)-2-Methylbutanoyl-CoA + Acceptor <=> 2-Methylbut-2-enoyl-CoA + Reduced acceptor (R03172, EC 1.3.8.7). Catalysed by acyl-CoA dehydrogenase: JO391_13110, JO391_19395.
- (1E)-4-Oxobut-1-ene-1,2,4-tricarboxylate <=> (1E,3E)-4-Hydroxybuta-1,3-diene-1,2,4-tricarboxylate (R07839, EC 5.3.2.8). Catalysed by 4-oxalomesaconate tautomerase: JO391_18025.
- 4-Carboxy-4-hydroxy-2-oxoadipate <=> (1E)-4-Oxobut-1-ene-1,2,4-tricarboxylate. 4-Carboxy-4-hydroxy-2-oxoadipate <=> (1E)-4-Oxobut-1-ene-1,2,4-tricarboxylate + H2O (R04478, EC 4.2.1.83). Catalysed by 4-oxalomesaconate hydratase: JO391_18045.
- N-Acetyl-D-galactosaminyl-(N-acetylneuraminyl)-D-galactosyl-D-glucosylceramide <=> GM3. N-Acetyl-D-galactosaminyl-(N-acetylneuraminyl)-D-galactosyl-D-glucosylceramide + H2O <=> GM3 + N-Acetyl-D-galactosamine (R04586, EC 3.2.1.52). Catalysed by hexosaminidase: JO391_04215.
- 3-(3-Hydroxyphenyl)propanoic acid <=> 3-(2,3-Dihydroxyphenyl)propanoate. 3-(3-Hydroxyphenyl)propanoic acid + Oxygen + NADH + H+ <=> 3-(2,3-Dihydroxyphenyl)propanoate + H2O + NAD+ (R06786, EC 1.14.13.127). Catalysed by 3-(3-hydroxy-phenyl)propionate hydroxylase: JO391_18945.
- Phenylpropanoate <=> cis-3-(Carboxy-ethyl)-3,5-cyclo-hexadiene-1,2-diol. Phenylpropanoate + Oxygen + NADH + H+ <=> cis-3-(Carboxy-ethyl)-3,5-cyclo-hexadiene-1,2-diol + NAD+ (R06782, EC 1.14.12.19). Catalysed by 3-phenylpropionate/trans-cinnamate dioxygenase ferredoxin reductase component: JO391_16105, JO391_20185; 3-phenylpropionate/trans-cinnamate dioxygenase ferredoxin component: JO391_00150, JO391_13575, JO391_20175.
- 5-Hydroxyindoleacetaldehyde <=> 5-Hydroxyindoleacetate. 5-Hydroxyindoleacetaldehyde + NAD+ + H2O <=> 5-Hydroxyindoleacetate + H+ + NADH (R04903, EC 1.2.1.3). Catalysed by aldehyde dehydrogenase (NAD+): JO391_10340, JO391_10905, JO391_11070, JO391_16280.
- 5-Hydroxykynurenamine <=> 5-Hydroxykynurenine. 5-Hydroxykynurenamine + CO2 <=> 5-Hydroxykynurenine (R04909, EC 4.1.1.28). Catalysed by aromatic-L-amino-acid/L-tryptophan decarboxylase: JO391_15450.
- L-Selenocystathionine <=> Selenohomocysteine. L-Selenocystathionine + H2O <=> Selenohomocysteine + Ammonia + Pyruvate (R04941, EC 4.4.1.13). Catalysed by cysteine-S-conjugate beta-lyase: JO391_18785.
- Selenohomocysteine <=> L-Selenomethionine. Selenohomocysteine + 5-Methyltetrahydropteroyltri-L-glutamate <=> L-Selenomethionine + Tetrahydropteroyltri-L-glutamate (R09365, EC 2.1.1.13). Catalysed by 5-methyltetrahydrofolate--homocysteine methyltransferase: JO391_07025, bmt.
- L-Selenomethionine <=> Selenomethionyl-tRNA(Met). ATP + L-Selenomethionine + tRNA(Met) <=> AMP + Diphosphate + Selenomethionyl-tRNA(Met) (R04773, EC 6.1.1.10). Catalysed by methionyl-tRNA synthetase: JO391_12175.
- GA2 <=> Lactosylceramide. GA2 + H2O <=> Lactosylceramide + N-Acetyl-D-galactosamine (R03492, EC 3.2.1.52). Catalysed by hexosaminidase: JO391_04215.
- 2',3'-Cyclic GMP <=> Guanosine 3'-phosphate. 2',3'-Cyclic GMP + H2O <=> Guanosine 3'-phosphate (R05135, EC 3.1.4.16). Catalysed by 2',3'-cyclic-nucleotide 2'-phosphodiesterase / 3'-nucleotidase: JO391_02605; 2',3'-cyclic-nucleotide 2'-phosphodiesterase: JO391_07315.
- Guanosine 3'-phosphate <=> Guanosine. Guanosine 3'-phosphate + H2O <=> Guanosine + Orthophosphate (R02148, EC 3.1.3.6). Catalysed by 2',3'-cyclic-nucleotide 2'-phosphodiesterase / 3'-nucleotidase: JO391_02605; 5'/3'-nucleotidase: surE.
- trans-3-Chloroacrylic acid <=> trans-3-Chloroallyl aldehyde. trans-3-Chloroallyl aldehyde + H2O <=> trans-3-Chloroacrylic acid + 2 H+ (R05237, EC 1.2.1.3). Catalysed by aldehyde dehydrogenase (NAD+): JO391_10340, JO391_10905, JO391_11070, JO391_16280.
- trans-3-Chloroallyl aldehyde <=> trans-3-Chloro-2-propene-1-ol. trans-3-Chloro-2-propene-1-ol + NAD+ <=> trans-3-Chloroallyl aldehyde + NADH + H+ (R05233, EC 1.1.1.1). Catalysed by S-(hydroxymethyl)glutathione dehydrogenase / alcohol dehydrogenase: JO391_15525.
- cis-3-Chloroacrylic acid <=> cis-3-Chloroallyl aldehyde. cis-3-Chloroallyl aldehyde + H2O <=> cis-3-Chloroacrylic acid + 2 H+ (R05238, EC 1.2.1.3). Catalysed by aldehyde dehydrogenase (NAD+): JO391_10340, JO391_10905, JO391_11070, JO391_16280.
- cis-3-Chloroallyl aldehyde <=> cis-3-Chloro-2-propene-1-ol. cis-3-Chloro-2-propene-1-ol + NAD+ <=> cis-3-Chloroallyl aldehyde + NADH + H+ (R05234, EC 1.1.1.1). Catalysed by S-(hydroxymethyl)glutathione dehydrogenase / alcohol dehydrogenase: JO391_15525.
- Chloroacetic acid <=> Chloroacetaldehyde. Chloroacetaldehyde + NAD+ + H2O <=> Chloroacetic acid + NADH + H+ (R05286, EC 1.2.1.3). Catalysed by aldehyde dehydrogenase (NAD+): JO391_10340, JO391_10905, JO391_11070, JO391_16280.
- 2-Chloromaleylacetate <=> 2-Maleylacetate. 2-Chloromaleylacetate + NADH <=> 2-Maleylacetate + NAD+ + Cl- (R05355, EC 1.3.1.32). Catalysed by maleylacetate reductase: JO391_15085.
- cis-2-Chloro-4-carboxymethylenebut-2-en-1,4-olide <=> 2-Chloromaleylacetate. cis-2-Chloro-4-carboxymethylenebut-2-en-1,4-olide + H2O <=> 2-Chloromaleylacetate (R05511, EC 3.1.1.45). Catalysed by carboxymethylenebutenolidase: JO391_18325.
- 4-Chlorophenol <=> 4-Chlorocatechol. 4-Chlorophenol + Oxygen + NADPH + H+ <=> 4-Chlorocatechol + NADP+ + H2O (R05441, EC 1.14.13.20). Catalysed by 2,4-dichlorophenol 6-monooxygenase: JO391_15080.
- 4-Chlorocatechol <=> 5-Chloro-2-hydroxymuconic semialdehyde. 4-Chlorocatechol + Oxygen <=> 5-Chloro-2-hydroxymuconic semialdehyde (R05406, EC 1.13.11.2). Catalysed by catechol 2,3-dioxygenase: JO391_10600.
- Biuret <=> Urea-1-carboxylate. Biuret + H2O <=> Urea-1-carboxylate + Ammonia (R05563, EC 3.5.1.84). Catalysed by biuret amidohydrolase: JO391_02030, JO391_02040.
- Cobalt-precorrin 3 <=> Cobalt-precorrin 4. Cobalt-precorrin 3 + S-Adenosyl-L-methionine <=> Cobalt-precorrin 4 + S-Adenosyl-L-homocysteine (R05809, EC 2.1.1.131). Catalysed by precorrin-3B C17-methyltransferase / cobalt-factor III methyltransferase: cobJ.
- L-Allothreonine <=> Glycine. L-Allothreonine <=> Glycine + Acetaldehyde (R06171, EC 4.1.2.48). Catalysed by threonine aldolase: JO391_01125.
- 4-Fluorocatechol <=> 3-Fluoro-cis,cis-muconate. 4-Fluorocatechol + Oxygen <=> 3-Fluoro-cis,cis-muconate (R08115, EC 1.13.11.1). Catalysed by catechol 1,2-dioxygenase: JO391_15075.
- 4-Fluoromuconolactone <=> 2-Maleylacetate. 4-Fluoromuconolactone + H2O <=> 2-Maleylacetate + Hydrofluoric acid (R08121, EC 3.1.1.45). Catalysed by carboxymethylenebutenolidase: JO391_18325.
- Chlorophyll b <=> Chlorophyllide b. Chlorophyllide b + Phytyl diphosphate <=> Chlorophyll b + Diphosphate (R09067, EC 2.5.1.62). Catalysed by chlorophyll/bacteriochlorophyll a synthase: chlG.
- 1D-chiro-Inositol <=> 1-Keto-D-chiro-inositol. 1D-chiro-Inositol + NAD+ <=> 1-Keto-D-chiro-inositol + NADH + H+ (R09951, EC 1.1.1.369). Catalysed by myo-inositol 2-dehydrogenase / D-chiro-inositol 1-dehydrogenase: iolG.
- Linamarin <=> Acetone cyanohydrin. Linamarin + H2O <=> Acetone cyanohydrin + beta-D-Glucose (R10040, EC 3.2.1.21). Catalysed by beta-glucosidase: JO391_13180; beta-glucosidase: JO391_08515.
- 2-Dehydro-3-deoxy-L-fuconate <=> 2,4-Diketo-3-deoxy-L-fuconate. 2-Dehydro-3-deoxy-L-fuconate + NAD+ <=> 2,4-Diketo-3-deoxy-L-fuconate + NADH + H+ (R10690, EC 1.1.1.434). Catalysed by 2-dehydro-3-deoxy-L-fuconate 4-dehydrogenase: JO391_01010, JO391_11790.
- (S)-2-Aminobutanoate <=> 2-Oxobutanoate. (S)-2-Aminobutanoate + 2-Oxoglutarate <=> 2-Oxobutanoate + L-Glutamate (R10991, EC 2.6.1.42). Catalysed by branched-chain amino acid aminotransferase: JO391_12080, JO391_15590, JO391_17320.
- (S)-2-Aminobutanoate <=> gamma-L-Glutamyl-L-2-aminobutyrate. ATP + L-Glutamate + (S)-2-Aminobutanoate <=> ADP + Orthophosphate + gamma-L-Glutamyl-L-2-aminobutyrate (R10993, EC 6.3.2.2). Catalysed by glutamate---cysteine ligase: JO391_10395.
- gamma-L-Glutamyl-L-2-aminobutyrate <=> Ophthalmate. ATP + gamma-L-Glutamyl-L-2-aminobutyrate + Glycine <=> ADP + Orthophosphate + Ophthalmate (R10994, EC 6.3.2.3). Catalysed by glutathione synthase: gshB.
- Isomaltose <=> D-Glucose. Isomaltose + H2O <=> alpha-D-Glucose + D-Glucose (R01718, EC 3.2.1.10). Catalysed by oligo-1,6-glucosidase: JO391_09660.
- H. pylori KDO2-lipid IVA <=> Stearoyl-KDO2-lipid IVA. Octadecanoyl-[acyl-carrier protein] + H. pylori KDO2-lipid IVA <=> Stearoyl-KDO2-lipid IVA + Acyl-carrier protein (R12193, EC 2.3.1.-). Catalysed by Kdo2-lipid IVA lauroyltransferase/acyltransferase: JO391_04655, JO391_07780.
- Acyl-[acyl-carrier protein] <=> Acyl phosphate. Acyl-[acyl-carrier protein] + Orthophosphate <=> Acyl phosphate + Acyl-carrier protein (R12240, EC 2.3.1.274). Catalysed by phosphate acyltransferase: plsX (JO391_02440).
- Daidzin <=> Daidzein. Daidzin + H2O <=> Daidzein + beta-D-Glucose (R13051, EC 3.2.1.21). Catalysed by beta-glucosidase: JO391_13180; beta-glucosidase: JO391_08515.
- beta-L-Fucopyranose <=> L-Fucono-1,5-lactone. beta-L-Fucopyranose + NADP+ <=> L-Fucono-1,5-lactone + NADPH + H+ (R13105, EC 1.1.1.435). Catalysed by L-fucose dehydrogenase: JO391_16695.
- Acyl-[acyl-carrier protein] + Malonyl-[acyl-carrier protein] <=> 3-Oxoacyl-[acyl-carrier protein] + CO2 + Acyl-carrier protein (R02768, EC 2.3.1.179, 2.3.1.41). Catalysed by 3-oxoacyl-[acyl-carrier-protein] synthase I: fabB; 3-oxoacyl-[acyl-carrier-protein] synthase II: fabF.
- Magnesium protoporphyrin monomethyl ester + S-Adenosyl-L-methionine + H2O <=> 13(1)-Hydroxy-magnesium-protoporphyrin IX 13-monomethyl ester + 5'-Deoxyadenosine + L-Methionine (R06268, EC 1.21.98.3). Catalysed by anaerobic magnesium-protoporphyrin IX monomethyl ester cyclase: bchE (JO391_16375).
- 13(1)-Hydroxy-magnesium-protoporphyrin IX 13-monomethyl ester + S-Adenosyl-L-methionine <=> 13(1)-Oxo-magnesium-protoporphyrin IX 13-monomethyl ester + 5'-Deoxyadenosine + L-Methionine (R06269, EC 1.21.98.3). Catalysed by anaerobic magnesium-protoporphyrin IX monomethyl ester cyclase: bchE.
- 13(1)-Oxo-magnesium-protoporphyrin IX 13-monomethyl ester + S-Adenosyl-L-methionine <=> Divinylprotochlorophyllide + 5'-Deoxyadenosine + L-Methionine (R06270, EC 1.21.98.3). Catalysed by anaerobic magnesium-protoporphyrin IX monomethyl ester cyclase: bchE.

## Other genes on the map
- ccoN (JO391_10155): cytochrome-c oxidase, cbb3-type subunit I [K00404; EC 7.1.1.9]
- ccoO (JO391_10150): cytochrome-c oxidase, cbb3-type subunit II [K00405]
- ccoP (JO391_10140): cytochrome-c oxidase, cbb3-type subunit III [K00406]
- JO391_10145: cbb3-type cytochrome c oxidase subunit 3 [K00407]
- petA (JO391_14285): ubiquinol-cytochrome c reductase iron-sulfur subunit [K00411; EC 7.1.1.8]
- JO391_14290: cytochrome b N-terminal domain-containing protein [K00412]
- JO391_14295: cytochrome c1 [K00413]
- cydX (JO391_17875): cytochrome bd-I oxidase subunit CydX [K00424; EC 7.1.1.7]
- JO391_08755: F0F1 ATP synthase subunit A [K02108]
- JO391_08740: F0F1 ATP synthase subunit B [K02109]
- JO391_08745: F0F1 ATP synthase subunit B' [K02109]
- JO391_08750: F0F1 ATP synthase subunit C [K02110]
- JO391_12535: F0F1 ATP synthase subunit alpha [K02111; EC 7.1.2.2, 7.2.2.1]
- atpD (JO391_12525): F0F1 ATP synthase subunit beta [K02112; EC 7.1.2.2, 7.2.2.1]
- JO391_12540: F0F1 ATP synthase subunit delta [K02113]
- JO391_12520: F0F1 ATP synthase subunit epsilon [K02114]
- JO391_12530: F0F1 ATP synthase subunit gamma [K02115]
- JO391_04545: cytochrome c oxidase assembly protein [K02258]
- ctaD (JO391_11560): cytochrome c oxidase subunit I [K02274; EC 7.1.1.9]
- coxB (JO391_04530): cytochrome c oxidase subunit II [K02275; EC 7.1.1.9]
- JO391_04550: cytochrome c oxidase subunit 3 [K02276; EC 7.1.1.9]
- JO391_09145: RbsD/FucU family protein [K02431; EC 5.1.3.29]
- JO391_10295: transporter [K02431; EC 5.1.3.29]
- JO391_02355: penicillin-binding protein 2 [K03587; EC 3.4.16.4]
- mtgA (JO391_14320): monofunctional biosynthetic peptidoglycan transglycosylase [K03814; EC 2.4.99.28]
- JO391_07875: PBP1A family penicillin-binding protein [K05366; EC 2.4.99.28, 3.4.16.4]
- pbpC (JO391_14400): penicillin-binding protein 1C [K05367; EC 2.4.99.28]
- mrdA (JO391_01395): penicillin-binding protein 2 [K05515; EC 3.4.16.4]
- mrdA (JO391_21090): penicillin-binding protein 2 [K05515; EC 3.4.16.4]
- JO391_13905: D-alanyl-D-alanine carboxypeptidase [K07258; EC 3.4.16.4]
- dacB (JO391_20030): D-alanyl-D-alanine carboxypeptidase/D-alanyl-D-alanine-endopeptidase [K07259; EC 3.4.16.4, 3.4.21.-]
- JO391_02625: cytochrome c family protein [K08738]
- JO391_11555: cytochrome C [K08738]
- JO391_16290: c-type cytochrome [K08738]
- JO391_18175: aminomethyltransferase family protein [K15066; EC 2.1.1.341]
- JO391_18490: VCBS repeat-containing protein [K21162]

Name of this pathway: Metabolic pathways - Neotabrizicola shimadae
KEGG pathway nsm01100

## Modules complete in this genome
- Valine/isoleucine biosynthesis, pyruvate => valine / 2-oxobutanoate => isoleucine (M00019)
- Serine biosynthesis, glycerate-3P => serine (M00020)
- Cysteine biosynthesis, serine => cysteine (M00021)
- Shikimate pathway, phosphoenolpyruvate + erythrose-4P => chorismate (M00022)
- Tryptophan biosynthesis, chorismate => tryptophan (M00023)
- Phenylalanine biosynthesis, chorismate => phenylpyruvate => phenylalanine (M00024)
- C10-C20 isoprenoid biosynthesis, bacteria (M00364)
- Ornithine biosynthesis, glutamate => ornithine (M00028)
- Pyrimidine degradation, uracil => beta-alanine, thymine => 3-aminoisobutanoate (M00046)
- De novo purine biosynthesis, PRPP + glutamine => IMP (M00048)
- Adenine ribonucleotide biosynthesis, IMP => ADP,ATP (M00049)
- Guanine ribonucleotide biosynthesis, IMP => GDP,GTP (M00050)
- Pyrimidine ribonucleotide biosynthesis, UMP => UDP/UTP,CDP/CTP (M00052)
- Cytochrome c oxidase, cbb3-type (M00156)
- Polyamine biosynthesis, arginine => ornithine => putrescine (M00134)
- Tyrosine biosynthesis, chorismate => arogenate => tyrosine (M00040)
- C1-unit interconversion, prokaryotes (M00140)
- Cytochrome bd ubiquinol oxidase (M00153)
- Tyrosine degradation, tyrosine => homogentisate (M00044)
- NADH:quinone oxidoreductase, prokaryotes (M00144)
- Succinate dehydrogenase, prokaryotes (M00149)
- Citrate cycle, first carbon oxidation, oxaloacetate => 2-oxoglutarate (M00010)
- Glycolysis, core module involving three-carbon compounds (M00002)
- Gluconeogenesis, oxaloacetate => fructose-6P (M00003)
- Pentose phosphate pathway (Pentose phosphate cycle) (M00004)
- PRPP biosynthesis, ribose-5P => PRPP (M00005)
- Pentose phosphate pathway, oxidative phase, glucose-6P => ribulose-5P (M00006)
- Glycolysis (Embden-Meyerhof pathway), glucose => pyruvate (M00001)
- Glutathione biosynthesis, glutamate => glutathione (M00118)
- Pentose phosphate pathway, non-oxidative phase, fructose-6P => ribose-5P (M00007)
- Entner-Doudoroff pathway, glucose-6P => glyceraldehyde-3P + pyruvate (M00008)
- Proline biosynthesis, glutamate => proline (M00015)
- Lysine biosynthesis, succinyl-DAP pathway, aspartate => lysine (M00016)
- Coenzyme A biosynthesis, pantothenate => CoA (M00120)
- Ethylmalonyl pathway (M00373)
- C5 isoprenoid biosynthesis, non-mevalonate pathway (M00096)
- Lycopene biosynthesis, geranylgeranyl-PP => lycopene (M00097)
- Propanoyl-CoA metabolism, propanoyl-CoA => succinyl-CoA (M00741)
- Cytochrome bc1 complex respiratory unit (M00151)
- Cytochrome c oxidase, prokaryotes (M00155)
- UDP-Glc biosynthesis, Glc => UDP-Glc (M00549)
- Galactonate degradation, De Ley-Doudoroff pathway, galactonate => glycerate-3P (M00552)
- Betaine biosynthesis, choline => betaine (M00555)
- Glycine cleavage system (M00621)
- Isoleucine biosynthesis, threonine => 2-oxobutanoate => isoleucine (M00570)
- F-type ATPase, prokaryotes and chloroplasts (M00157)
- Leucine biosynthesis, 2-oxoisovalerate => 2-oxoisocaproate (M00432)
- Fatty acid biosynthesis, initiation (M00082)
- Fatty acid biosynthesis, elongation (M00083)
- Pyruvate oxidation, pyruvate => acetyl-CoA (M00307)
- Phosphatidylcholine (PC) biosynthesis, PE => PC (M00091)
- Phosphatidylethanolamine (PE) biosynthesis, PA => PS => PE (M00093)
- CAM (Crassulacean acid metabolism), light (M00169)
- Arginine biosynthesis, ornithine => arginine (M00844)
- dTDP-L-Rha biosynthesis, Glc-1P => dTDP-L-Rha (M00793)
- Glycogen biosynthesis, glucose-1P => glycogen/starch (M00854)
- Lipoic acid biosynthesis, plants and bacteria, octanoyl-ACP => dihydrolipoyl-E2/H (M00881)
- Molybdenum cofactor biosynthesis, GTP => molybdenum cofactor (M00880)
- Proline degradation, proline => glutamate (M00970)
- Guanine ribonucleotide degradation, GMP => Urate (M00959)
- Cobalamin biosynthesis, aerobic, uroporphyrinogen III => precorrin 2 => cobyrinate a,c-diamide (M00925)
- UDP-GlcNAc biosynthesis, prokaryotes, Fru-6P => UDP-GlcNAc (M00909)
- Adenine ribonucleotide degradation, AMP => Urate (M00958)
- UDP-MurNAc biosynthesis, Fru-6P => UDP-MurNAc (M00995)
- GDP-L-Fuc biosynthesis, GDP-Man => GDP-L-Fuc (M01016)
- Spirilloxanthin biosynthesis, bacteria, lycopene => spirilloxanthin (M01039)
- UDP-GlcA/GalA biosynthesis, UDP-Glc => UDP-GlcA => UDP-GalA (M00999)
- GDP-Man biosynthesis, Fru-6P => GDP-Man (M01000)
